One subsystem of SRR9205961.asm1 (Gibbons-Lab/2021_microbiome_course_data), a genome-scale metabolic model of an organism or community that the file does not name: 8 reactions and 10 genes.
The model file names no subsystems; reactions are grouped by the subsystem or pathway that their identifiers have in BiGG, VMH, KEGG or MetaCyc, so a group may be only a fragment of its pathway.

1. Glutaminase, EC 1.4.1.13, 1.4.7.1, 3.5.1.2, 3.5.1.38, 4.3.3.6, 6.3.4.2, 6.3.5.2, 6.3.5.4, 6.3.5.5
   L-Glutamine + H2O => L-Glutamate + Ammonium  (cytosol)
   Genes: k141_11_49 or k141_1_43 or k141_1_44 or k141_65_14 or k141_66_116
   Rhea 15889, 15890; KEGG R00256; MetaNetX MNXR100030

2. Glutamate Decarboxylase, EC 4.1.1.15
   L-Glutamate + H+ => 4-Aminobutanoate + CO2  (cytosol)
   Genes: k141_66_154
   Rhea 17785, 17786; KEGG R00261; MetaNetX MNXR95942

3. Glutamate dehydrogenase  NAD, EC 1.4.1.2, 1.4.1.3, 1.4.1.4
   L-Glutamate + H2O + NAD+ <=> 2-Oxoglutarate + H+ + NADH + Ammonium  (cytosol)
   Genes: k141_37_1
   Rhea 15133, 15134; KEGG R00243; MetaNetX MNXR100085

4. Glutamate dehydrogenase (NADP), EC 1.4.1.13, 1.4.1.3, 1.4.1.4
   L-Glutamate + H2O + NADP+ <=> 2-Oxoglutarate + H+ + NADPH + Ammonium  (cytosol)
   Genes: k141_11_49 or k141_1_212 or k141_37_1
   Rhea 11612, 11613; KEGG R00248; MetaNetX MNXR100086

5. Glutamate synthase  NADH2, EC 1.4.1.14
   2-Oxoglutarate + L-Glutamine + H+ + NADH => 2 L-Glutamate + NAD+  (cytosol)
   Genes: k141_11_49 or k141_1_157
   Rhea 13753, 13754; KEGG R00093; MetaNetX MNXR100289

6. Glutamate synthase (NADPH), EC 1.4.1.13
   2-Oxoglutarate + L-Glutamine + H+ + NADPH => 2 L-Glutamate + NADP+  (cytosol)
   Genes: k141_11_49 or k141_1_157
   Rhea 15501, 15502; KEGG R00114; MetaNetX MNXR100291

7. Glutaminase, EC 1.4.1.13, 1.4.7.1, 3.5.1.2, 3.5.1.38, 4.3.3.6, 6.3.4.2, 6.3.5.2, 6.3.5.4, 6.3.5.5
   L-Glutamine + H2O => L-Glutamate + Ammonium  (periplasm)
   Genes: k141_42_23
   Rhea 15889, 15890; KEGG R00256; MetaNetX MNXR100030

8. UDP N acetylglucosamine diphosphorylase, EC 2.7.7.23
   N-Acetyl-D-glucosamine 1-phosphate + H+ + UTP <=> Diphosphate + UDP-N-acetyl-D-galactosamine  (cytosol)
   MetaNetX MNXR105047

Subsystem: Glutamate metabolism